phaeogem Ectocarpus sp3 FEMALE: 5-oxo-L-proline metabolism
Organism: Ectocarpus
5 reactions and 10 genes.

1. RXN-19022
   γ-L-glutamyl 5-phosphate → 5-oxo-L-proline + phosphate + H+  (cytosol)

2. 5-Oxoproline amidohydrolase (ATP-hydrolysing)
   ATP + 5-oxo-L-proline + 2 H2O → H+ + L-glutamate + phosphate + ADP  (cytosol)
   Genes: (Ecto_sp3_F_contig1700_4616_1) or (Ecto_sp3_F_contig1501_3534_1) or (Ecto_sp3_F_contig11586_1333_1) or (Ecto_sp3_F_contig9845_17897_1 and Ecto_sp3_F_contig4656_11901_1) or (Ecto_sp3_F_contig4656_11901_1) or (Ecto_sp3_F_contig9845_17897_1) or (Ecto_sp3_F_contig3232_9358_1)

3. RXN-19145
   a [protein] with an N-terminal L-glutamine → a [protein] with an N-terminal 5-oxo-L-proline + ammonium  (cytosol)

4. 5-oxoprolyl-peptidase
   a [protein] with an N-terminal 5-oxo-L-proline + H2O → 5-oxo-L-proline + a peptide  (cytosol)
   Genes: (Ecto_sp3_F_contig3947_10682_1) or (Ecto_sp3_F_contig19014_5510_1) or (Ecto_sp3_F_contig11739_1448_1) or (Ecto_sp3_F_contig3947_10682_1 and Ecto_sp3_F_contig18994_5499_1) or (Ecto_sp3_F_contig18994_5499_1)

5. RXN-19146
   a [protein] with an N-terminal L-glutamate → a [protein] with an N-terminal 5-oxo-L-proline + H2O  (cytosol)

Genes: Ecto_sp3_F_contig1700_4616_1, Ecto_sp3_F_contig1501_3534_1, Ecto_sp3_F_contig11586_1333_1, Ecto_sp3_F_contig9845_17897_1, Ecto_sp3_F_contig4656_11901_1, Ecto_sp3_F_contig3232_9358_1, Ecto_sp3_F_contig3947_10682_1, Ecto_sp3_F_contig19014_5510_1, Ecto_sp3_F_contig11739_1448_1, Ecto_sp3_F_contig18994_5499_1